Organism: Homo sapiens
Category: Metabolic

## Description
A triglyceride (TG, triacylglycerol, TAG, or triacylglyceride) is an ester derived from glycerol and three fatty acids. Triglycerides are the main constituents of body fat in humans and other animals, as well as vegetable fat. They are also present in the blood to enable the bidirectional transference of adipose fat and blood glucose from the liver, and are a major component of human skin oils. (Wikipedia) De novo biosynthesis of triglycerides is also known as the phosphatidic acid pathway, and it is mainly associated with the liver and adipose tissue. All membrane-localized enzymes are coloured dark green in the image. First, dihydroxyacetone phosphate (or glycerone phosphate) from glycolysis is used by the cytosolic enzyme glycerol-3-phosphate dehydrogenase [NAD(+)] to synthesize sn-glycerol 3-phosphate. Second, the mitochondrial outer membrane enzyme glycerol-3-phosphate acyltransferase esterifies an acyl-group to the sn-1 position of sn-glycerol 3-phosphate to form 1-acyl-sn-glycerol 3-phosphate (lysophosphatidic acid or LPA). The next three steps are localized to the endoplasmic reticulum membrane. The enzyme 1-acyl-sn-glycerol-3-phosphate acyltransferase converts LPA into phosphatidic acid (1,2-diacyl-sn-glycerol 3-phosphate) by esterifying an acyl-group to the sn-2 position of the glycerol backbone. Next, magnesium-dependent phosphatidate phosphatase catalyzes the conversion of phosphatidic acid into diacylglycerol. Last, the enzyme diacylglycerol O-acyltransferase synthesizes triacylglycerol from diacylglycerol and a fatty acyl-CoA.

## Proteins
Glycerol-3-phosphate acyltransferase 1, mitochondrial (GPAM, Q9HCL2); Glycerol-3-phosphate dehydrogenase [NAD(+)], cytoplasmic (GPD1, P21695); 1-acyl-sn-glycerol-3-phosphate acyltransferase alpha (AGPAT1, Q99943); Diacylglycerol O-acyltransferase 1 (DGAT1, O75907); Phosphatidate phosphatase LPIN1 (LPIN1, Q14693)

## Metabolites
Coenzyme A; DG(22:0/i-18:0/0:0); Dihydroxyacetone phosphate; Docosanoyl-CoA; Glycerol 3-phosphate; Heneicosanoyl-CoA; Hydrogen Ion; Isooctadecanoyl-CoA; LPA(22:0/0:0); NAD; NADH; PA(22:0/i-18:0); Phosphate; TG(22:0/i-18:0/21:0); Water

## Steps
1. NADH + Dihydroxyacetone phosphate + Hydrogen Ion => NAD + Glycerol 3-phosphate; catalyst: Glycerol-3-phosphate dehydrogenase [NAD(+)], cytoplasmic (GPD1)
2. Docosanoyl-CoA + Glycerol 3-phosphate => Coenzyme A + LPA(22:0/0:0); catalyst: Glycerol-3-phosphate acyltransferase 1, mitochondrial (GPAM)
3. Isooctadecanoyl-CoA + LPA(22:0/0:0) => Coenzyme A + PA(22:0/i-18:0); catalyst: 1-acyl-sn-glycerol-3-phosphate acyltransferase alpha (AGPAT1)
4. PA(22:0/i-18:0) + Water => DG(22:0/i-18:0/0:0) + Phosphate; catalyst: Phosphatidate phosphatase LPIN1 (LPIN1)
5. Heneicosanoyl-CoA + DG(22:0/i-18:0/0:0) => Coenzyme A + TG(22:0/i-18:0/21:0); catalyst: Diacylglycerol O-acyltransferase 1 (DGAT1)

## Linked pathways
Glycolysis via Dihydroxyacetone phosphate

## References
PMID 18238778, PMID 21873652, PMID 16214399, PMID 8944226, PMID 24549054, PMID 7772607, PMID 14702039, PMID 17974005

Pathway: De Novo Triacylglycerol Biosynthesis TG(22:0/i-18:0/21:0) (SMP0036663, PW037565)